Pathway: Carbon fixation in photosynthetic organisms - Klebsiella pneumoniae subsp. pneumoniae KPNIH31
KEGG pathway kpy00710
Organism: Klebsiella pneumoniae subsp. pneumoniae KPNIH31 (Prokaryotes > Bacteria > Enterobacteria > Klebsiella)
Genes are placed on KEGG's reference pathway by orthology. The organism may not use every step.
Class: Metabolism > Energy metabolism

CAM (Crassulacean acid metabolism), dark (module M00168, complete in this genome):
1. Phosphoenolpyruvate + CO2 => Oxaloacetate. Orthophosphate + Oxaloacetate <=> H2O + Phosphoenolpyruvate + CO2 (R00345, EC 4.1.1.31). Catalysed by phosphoenolpyruvate carboxylase: KPNIH31_00510.
2. Oxaloacetate => (S)-Malate. (S)-Malate + NAD+ <=> Oxaloacetate + NADH + H+ (R00342, EC 1.1.1.37). Catalysed by malate dehydrogenase: KPNIH31_23225.

Reductive pentose phosphate cycle (Calvin cycle) (module M00165, partly present):
1. CO2 + D-Ribulose 1,5-bisphosphate => 3-Phospho-D-glycerate. Reaction R00024. No gene is listed for this step.
2. 3-Phospho-D-glycerate => 3-Phospho-D-glyceroyl phosphate. ATP + 3-Phospho-D-glycerate <=> ADP + 3-Phospho-D-glyceroyl phosphate (R01512, EC 2.7.2.3). Catalysed by phosphoglycerate kinase: KPNIH31_21520.
3. 3-Phospho-D-glyceroyl phosphate => D-Glyceraldehyde 3-phosphate. D-Glyceraldehyde 3-phosphate + Orthophosphate + NAD+ <=> 3-Phospho-D-glyceroyl phosphate + NADH + H+ (R01061, EC 1.2.1.12). Catalysed by glyceraldehyde 3-phosphate dehydrogenase (phosphorylating): KPNIH31_10315, KPNIH31_11575, KPNIH31_12740.
4. D-Glyceraldehyde 3-phosphate <=> Glycerone phosphate (R01015, EC 5.3.1.1). Catalysed by triosephosphate isomerase (TIM): KPNIH31_25100.
5. D-Glyceraldehyde 3-phosphate + Glycerone phosphate => D-Fructose 1,6-bisphosphate. D-Fructose 1,6-bisphosphate <=> Glycerone phosphate + D-Glyceraldehyde 3-phosphate (R01068, EC 4.1.2.13). Catalysed by fructose-bisphosphate aldolase, class II: KPNIH31_00255, KPNIH31_05830, KPNIH31_21515; fructose-bisphosphate aldolase, class I: KPNIH31_17180.
6. D-Fructose 1,6-bisphosphate => D-Fructose 6-phosphate. D-Fructose 1,6-bisphosphate + H2O <=> D-Fructose 6-phosphate + Orthophosphate (R00762, EC 3.1.3.11). Catalysed by fructose-1,6-bisphosphatase II: KPNIH31_25080; fructose-1,6-bisphosphatase I: KPNIH31_02580.
7. D-Fructose 6-phosphate + D-Glyceraldehyde 3-phosphate <=> D-Erythrose 4-phosphate + D-Xylulose 5-phosphate (R01067, EC 2.2.1.1). Catalysed by transketolase: KPNIH31_07215, KPNIH31_07220, KPNIH31_08415, KPNIH31_08420, KPNIH31_09935, KPNIH31_18765, KPNIH31_21530.
8. D-Erythrose 4-phosphate + Glycerone phosphate => Sedoheptulose 1,7-bisphosphate. Sedoheptulose 1,7-bisphosphate <=> Glycerone phosphate + D-Erythrose 4-phosphate (R01829, EC 4.1.2.13). Catalysed by fructose-bisphosphate aldolase, class II: KPNIH31_00255, KPNIH31_05830, KPNIH31_21515; fructose-bisphosphate aldolase, class I: KPNIH31_17180.
9. From the product of step 7: D-Erythrose 4-phosphate + D-Fructose 6-phosphate => Sedoheptulose 7-phosphate + D-Glyceraldehyde 3-phosphate. Sedoheptulose 7-phosphate + D-Glyceraldehyde 3-phosphate <=> D-Erythrose 4-phosphate + D-Fructose 6-phosphate (R08575, EC 2.2.1.2). Catalysed by transaldolase: KPNIH31_04200, KPNIH31_09930, KPNIH31_18760.
10. From the product of step 8: Sedoheptulose 1,7-bisphosphate => Sedoheptulose 7-phosphate. Reaction R01845. No gene is listed for this step.
11. Sedoheptulose 7-phosphate + D-Glyceraldehyde 3-phosphate <=> D-Ribose 5-phosphate + D-Xylulose 5-phosphate (R01641, EC 2.2.1.1). Catalysed by transketolase: KPNIH31_07215, KPNIH31_07220, KPNIH31_08415, KPNIH31_08420, KPNIH31_09935, KPNIH31_18765, KPNIH31_21530.
12. D-Ribose 5-phosphate <=> D-Ribulose 5-phosphate (R01056, EC 5.3.1.6). Catalysed by ribose 5-phosphate isomerase A: KPNIH31_21485; ribose 5-phosphate isomerase B: KPNIH31_09925.
13. From the product of step 11: D-Xylulose 5-phosphate => D-Ribulose 5-phosphate. D-Ribulose 5-phosphate <=> D-Xylulose 5-phosphate (R01529, EC 5.1.3.1). Catalysed by ribulose-phosphate 3-epimerase: KPNIH31_23805.
14. D-Ribulose 5-phosphate => D-Ribulose 1,5-bisphosphate. ATP + D-Ribulose 5-phosphate <=> ADP + D-Ribulose 1,5-bisphosphate (R01523, EC 2.7.1.19). Catalysed by phosphoribulokinase: KPNIH31_23720.

Further reactions:
- Oxaloacetate => Phosphoenolpyruvate. ATP + Oxaloacetate <=> ADP + Phosphoenolpyruvate + CO2 (R00341, EC 4.1.1.49). Catalysed by phosphoenolpyruvate carboxykinase (ATP): KPNIH31_15795, KPNIH31_23890.
- (S)-Malate <=> Pyruvate + CO2. (S)-Malate + NADP+ <=> Pyruvate + CO2 + NADPH + H+ (R00216, EC 1.1.1.40). Catalysed by malate dehydrogenase (oxaloacetate-decarboxylating)(NADP+): KPNIH31_18755.

Modules complete in this genome:
- CAM (Crassulacean acid metabolism), dark (M00168)
